One subsystem of Nitrobacter_winogradskyi_Nb-255_SEED_model (yw595/SEED), a genome-scale metabolic model of Nitrobacter winogradskyi: 6 reactions and 10 genes.

reaction | equation | compartment | EC | gene rule | PMID
L-Isoleucine:2-oxoglutarate aminotransferase | 2-Oxoglutarate + L-Isoleucine <=> L-Glutamate + 3MOP | cytosol | 2.6.1.42 | (peg.1523) or (peg.2420) | -
(2S,3S)-3-Hydroxy-2-methylbutanoyl-CoA hydro-liase | 2-methyl-3-hydroxy-butyryl-CoA <=> H2O + Tiglyl-CoA | cytosol | 4.2.1.17 | (peg.3002) or (peg.314) | -
(S)-2-methylbutanoyl-CoA:acceptor 2,3-oxidoreductase | FAD + 2-Methylbutyryl-CoA <=> FADH2 + Tiglyl-CoA | cytosol | 1.3.99.3 | peg.1913 | -
(2S,3S)-3-hydroxy-2-methylbutanoyl-CoA:NAD+ oxidoreductase | NAD + 2-methyl-3-hydroxy-butyryl-CoA <=> NADH + H+ + 2-Methylacetoacetyl-CoA | cytosol | 1.1.1.35 | (peg.3002) or (peg.990) | -
Propanoyl-CoA:acetyl-CoA C-acyltransferase | Acetyl-CoA + Propionyl-CoA <=> CoA + 2-Methylacetoacetyl-CoA | cytosol | 2.3.1.16 | (peg.3067) or (peg.748) | -
(S)-2-methylbutanoyl-CoA:oxygen 2,3-oxidoreductase | O2 + 2 2-Methylbutyryl-CoA => 2 H2O + 2 Tiglyl-CoA | cytosol | 1.3.99.2 | (peg.150) or (peg.3004) | -

Subsystem: Isoleucine degradation